Path2Models BMID000000142480: One carbon pool by folate
Organism: Ruminococcus bromii L2-63
16 reactions and 9 genes.
The model assigns no subsystems; reactions are grouped by the KEGG pathway of their KEGG reaction, so a group may be only a fragment of its pathway. Arrows are two-way because the pipeline did not curate directions.

1. 5,10-methylenetetrahydrofolate,NADPH:dUMP C-methyltransferase, EC 2.1.1.148
   H(+) + (6R)-5,10-methylenetetrahydrofolate + dUMP + NADPH <-> dTMP + NADP(+) + (6S)-5,6,7,8-tetrahydrofolate  (intracellular)
   Genes: RBR_09150

2. 5-methyltetrahydrofolate:NADP+ oxidoreductase, EC 1.5.1.20, 1.7.99.5
   H(+) + (6R)-5,10-methylenetetrahydrofolate + NADPH <-> 5-methyltetrahydrofolate(2-) + NADP(+)  (intracellular)
   Genes: RBR_07170

3. 5-methyltetrahydrofolate:NAD+ oxidoreductase, EC 1.5.1.20
   H(+) + NADH(2-) + (6R)-5,10-methylenetetrahydrofolate <-> 5-methyltetrahydrofolate(2-) + NAD(+)  (intracellular)
   Genes: RBR_07170

4. 5-methyltetrahydrofolate:ferredoxin oxidoreductase, EC 1.5.7.1
   2 H(+) + 2 reduced ferredoxin + (6R)-5,10-methylenetetrahydrofolate <-> 2 oxidized ferredoxin + 5-methyltetrahydrofolate(2-)  (intracellular)
   Genes: RBR_07170

5. 5,10-methylenetetrahydrofolate:NAD+ oxidoreductase, EC 1.5.1.15, 1.5.1.5
   (6R)-5,10-methylenetetrahydrofolate + NAD(+) <-> NADH(2-) + (6R)-5,10-methenyltetrahydrofolate  (intracellular)
   Genes: RBR_14380

6. R04326, EC 2.1.2.2
   H2O + N(1)-(5-phospho-D-ribosyl)glycinamide(1-) + (6R)-5,10-methenyltetrahydrofolate <-> 2 H(+) + N(2)-formyl-N(1)-(5-phospho-D-ribosyl)glycinamide(2-) + (6S)-5,6,7,8-tetrahydrofolate  (intracellular)
   Genes: RBR_16740

7. 10-Formyltetrahydrofolate:5'-phosphoribosylglycinamide formyltransferase, EC 2.1.2.2
   H(+) + N(2)-formyl-N(1)-(5-phospho-D-ribosyl)glycinamide(2-) + (6S)-5,6,7,8-tetrahydrofolate <-> 10-formyltetrahydrofolate(2-) + N(1)-(5-phospho-D-ribosyl)glycinamide(1-)  (intracellular)
   Genes: RBR_16740 or RBR_16050 or RBR_16720

8. 10-Formyltetrahydrofolate:5'-phosphoribosyl-5-amino-4-imidazolecarboxamide formyltransferase, EC 2.1.2.3
   10-formyltetrahydrofolate(2-) + 5-amino-1-(5-phospho-D-ribosyl)imidazole-4-carboxamide(2-) <-> 5-formamido-1-(5-phospho-D-ribosyl)imidazole-4-carboxamide(2-) + (6S)-5,6,7,8-tetrahydrofolate  (intracellular)
   Genes: RBR_16720 or RBR_16050 or RBR_16740

9. 5,10-Methylenetetrahydrofolate:glycine hydroxymethyltransferase, EC 2.1.2.1
   (6R)-5,10-methylenetetrahydrofolate + H2O + glycine <-> L-serine + (6S)-5,6,7,8-tetrahydrofolate  (intracellular)
   Genes: RBR_07650

10. 10-Formyltetrahydrofolate:L-methionyl-tRNA N-formyltransferase, EC 2.1.2.9
   (6S)-5,6,7,8-tetrahydrofolate + N-formylmethionyl-tRNA(fMet) <-> 10-formyltetrahydrofolate(2-) + Met-tRNA(Met)  (intracellular)
   Genes: RBR_14650

11. 5,10-Methenyltetrahydrofolate 5-hydrolase (decyclizing), EC 3.5.4.9, 6.3.4.3
   H2O + (6R)-5,10-methenyltetrahydrofolate <-> H(+) + 10-formyltetrahydrofolate(2-)  (intracellular)
   Genes: RBR_14380

12. Formate:tetrahydrofolate ligase (ADP-forming), EC 3.5.4.9, 6.3.4.3
   ATP + formate + (6S)-5,6,7,8-tetrahydrofolate <-> 10-formyltetrahydrofolate(2-) + ADP + phosphate  (intracellular)
   Genes: RBR_16050 or RBR_16720 or RBR_16740

13. 5,10-Methylenetetrahydrofolate:D-alanine 2-hydroxymethyltransferase, EC 2.1.2.7
   D-alanine zwitterion + (6R)-5,10-methylenetetrahydrofolate + H2O <-> 2-methylserine zwitterion + (6S)-5,6,7,8-tetrahydrofolate  (intracellular)
   Genes: RBR_07650

14. S-aminomethyldihydrolipoylprotein:(6S)-tetrahydrofolate aminomethyltransferase (ammonia-forming), EC 2.1.2.10
   NH4(+) + dihydrolipoylprotein + (6R)-5,10-methylenetetrahydrofolate <-> (6S)-5,6,7,8-tetrahydrofolate + S(8)-aminomethyldihydrolipoylprotein  (intracellular)
   Genes: RBR_07650

15. 5,10-methylenetetrahydrofolate:NADP+ oxidoreductase, EC 1.5.1.5
   (6R)-5,10-methylenetetrahydrofolate + NADP(+) <-> (6R)-5,10-methenyltetrahydrofolate + NADPH  (intracellular)
   Genes: RBR_14380

16. 5-Formyltetrahydrofolate cyclo-ligase (ADP-forming), EC 6.3.3.2
   H(+) + ATP + 5-Formyltetrahydrofolate <-> H(+) + (6R)-5,10-methenyltetrahydrofolate + ADP + phosphate  (intracellular)
   Genes: RBR_09200